A KEGG organism pathway
Organism: Paenarthrobacter sp. YJN-5 (Prokaryotes > Bacteria > Actinomycetota > Paenarthrobacter)
Genes are placed on KEGG's reference pathway by orthology. The organism may not use every step.
Only part of this genome's gene assignments is listed here.

Reactions:
- Benzoyl phosphate => Benzoate. Benzoyl phosphate + H2O <=> Benzoate + Orthophosphate (R01421, EC 3.6.1.7). Catalysed by acylphosphatase: HMI59_16035.

The pathway described above: Aminobenzoate degradation - Paenarthrobacter sp. YJN-5
KEGG pathway payj00627
Class: Metabolism > Xenobiotics biodegradation and metabolism
